Fructose and mannose metabolism in Pannonibacter phragmitetus
Subsystem of KBase model GCF_001484065.1, a genome-scale metabolic model of Pannonibacter phragmitetus. It holds 10 reactions and 11 genes.
The model file names no subsystems; reactions are grouped by the subsystem or pathway that their identifiers have in BiGG, VMH, KEGG or MetaCyc, so a group may be only a fragment of its pathway.

- ATP + L-Rhamnulose <=> ADP + H+ + L-Rhamnulose 1-phosphate in the cytosol. ATP:L-rhamnulose 1-phosphotransferase (EC 2.7.1.5), encoded by APZ00_RS11225.
- L-Rhamnulose 1-phosphate <=> Glycerone-phosphate + L-Lactaldehyde in the cytosol. L-Rhamnulose-1-phosphate lactaldehyde-lyase (EC 4.1.2.19), encoded by APZ00_RS12625.
- D-fructose-1-phosphate <=> Glycerone-phosphate + D-Glyceraldehyde in the cytosol. D-Fructose 1-phosphate D-glyceraldehyde-3-phosphate-lyase (EC 4.1.2.13), encoded by APZ00_RS13060 and APZ00_RS09465.
- NAD + Sorbitol 6-phosphate <=> NADH + H+ + D-fructose-6-phosphate in the cytosol. D-sorbitol-6-phosphate:NAD 2-oxidoreductase (EC 1.1.1.140), encoded by APZ00_RS17735.
- NADP + GDP-L-fucose <=> NADPH + H+ + GDP-4-dehydro-D-rhamnose in the cytosol. GDP-L-fucose:NADP+ 4-oxidoreductase (3,5-epimerizing) (EC 1.1.1.271), encoded by APZ00_RS05960.
- NAD + Sorbitol <=> NADH + H+ + D-Fructose in the cytosol. D-Glucitol:NAD+ 2-oxidoreductase (EC 1.1.1.124, 1.1.1.138, 1.1.1.14), encoded by APZ00_RS24405.
- NAD + D-Mannitol <=> NADH + H+ + D-Fructose in the cytosol. D-Mannitol:NAD+ 2-oxidoreductase (EC 1.1.1.11, 1.1.1.124, 1.1.1.138), encoded by APZ00_RS24400.
- D-mannose-6-phosphate <=> D-Mannose1-phosphate in the cytosol. D-Mannose 6-phosphate 1,6-phosphomutase (EC 5.4.2.8), encoded by APZ00_RS03405.
- GDP + D-Mannose1-phosphate <=> Phosphate + GDP-mannose in the cytosol. GDP:D-mannose-1-phosphate guanylyltransferase (EC 2.7.7.22), encoded by APZ00_RS01055.
- GDP-mannose => H2O + GDP-4-dehydro-D-rhamnose in the cytosol. GDP-mannose 4,6-hydro-lyase (GDP-4-dehydro-6-deoxy-D-mannose-forming) (EC 4.2.1.47), encoded by APZ00_RS05955.